One subsystem of Path2Models BMID000000140338, a genome-scale metabolic model of Flexistipes sinusarabici (strain DSM 4947 / MAS 10): 15 reactions and 13 genes.
The model assigns no subsystems; reactions are grouped by the KEGG pathway of their KEGG reaction, so a group may be only a fragment of its pathway. Arrows are two-way because the pipeline did not curate directions.

- ATP + L-aspartate(1-) ⇌ 4-phosphonato-L-aspartic acid(2-) + ADP in the intracellular. ATP:L-aspartate 4-phosphotransferase (EC 2.7.2.4), encoded by Flexsi_1120.
- H(+) + 4-phosphonato-L-aspartic acid(2-) + NADPH ⇌ L-aspartate 4-semialdehyde + NADP(+) + phosphate in the intracellular. L-Aspartate-4-semialdehyde:NADP+ oxidoreductase (phosphorylating) (EC 1.2.1.11), encoded by Flexsi_1183.
- H(+) + NADH(2-) + L-aspartate 4-semialdehyde ⇌ L-homoserine zwitterion + NAD(+) in the intracellular. L-Homoserine:NAD+ oxidoreductase (EC 1.1.1.3), encoded by Flexsi_1118.
- H(+) + L-aspartate 4-semialdehyde + NADPH ⇌ L-homoserine zwitterion + NADP(+) in the intracellular. L-homoserine:NADP+ oxidoreductase (EC 1.1.1.3), encoded by Flexsi_1118.
- H(+) + NADPH + (S)-2,3-dihydrodipicolinate ⇌ (S)-2,3,4,5-tetrahydrodipicolinate(2-) + NADP(+) in the intracellular. 2,3,4,5-Tetrahydrodipicolinate:NADP+ oxidoreductase (EC 1.3.1.26), encoded by Flexsi_0653.
- H(+) + H2O + (S)-2,3,4,5-tetrahydrodipicolinate(2-) + L-glutamate ⇌ 2-oxoglutarate + (2S,6S)-2,6-diaminopimelic acid dizwitterion in the intracellular. LL-2,6-diaminoheptanedioate:2-oxoglutarate aminotransferase (EC 2.6.1.83), encoded by Flexsi_0192.
- (2S,6S)-2,6-diaminopimelic acid dizwitterion ⇌ meso-2,6-diaminopimelic acid dizwitterion in the intracellular. LL-2,6-Diaminoheptanedioate 2-epimerase (EC 5.1.1.7), encoded by Flexsi_0655.
- H(+) + meso-2,6-diaminopimelic acid dizwitterion ⇌ CO(2) + L-lysinium(1+) in the intracellular. meso-2,6-diaminoheptanedioate carboxy-lyase (L-lysine-forming) (EC 4.1.1.20), encoded by Flexsi_1574.
- H(+) + UDP-N-acetylmuramoyl-L-alanyl-D-gamma-glutamyl-meso-2,6-diaminoheptanedioate(4-) + ADP + phosphate ⇌ ATP + meso-2,6-diaminopimelic acid dizwitterion + UDP-N-acetylmuramoyl-L-alanyl-D-glutamate(4-) in the intracellular. UDP-N-acetylmuramoyl-L-alanyl-D-glutamate:(L)-meso-2,6-diaminoheptanedioate gamma-ligase (ADP-forming) (EC 6.3.2.13), encoded by Flexsi_1684.
- L-2-succinylamino-6-oxoheptanedioate(3-) + L-glutamate ⇌ N-(3-carboxylatopropionyl)-LL-2,6-diaminopimelate(2-) + 2-oxoglutarate in the intracellular. N-Succinyl-L-2,6-diaminoheptanedioate:2-oxoglutarate amino-transferase (EC 2.6.1.17), encoded by Flexsi_2068.
- 2-oxoglutarate + L-2-aminoadipate ⇌ 2-oxoadipate(2-) + L-glutamate in the intracellular. L-2-aminoadipate:2-oxoglutarate aminotransferase (EC 2.6.1.39), encoded by Flexsi_2283.
- H(+) + NADH(2-) + (S)-2,3-dihydrodipicolinate ⇌ (S)-2,3,4,5-tetrahydrodipicolinate(2-) + NAD(+) in the intracellular. 2,3,4,5-Tetrahydrodipicolinate:NAD+ oxidoreductase (EC 1.3.1.26), encoded by Flexsi_0653.
- pyruvate + L-aspartate 4-semialdehyde ⇌ H(+) + H2O + (4S)-4-hydroxy-2,3,4,5-tetrahydro-(2S)-dipicolinate in the intracellular. L-aspartate-4-semialdehyde hydro-lyase [adding pyruvate and cyclizing; (2S,4S)-4-hydroxy-2,3,4,5-tetrahydrodipicolinate-forming] (EC 4.3.3.-, 4.3.3.7), encoded by Flexsi_0654.
- H(+) + UDP-N-acetylmuramoyl-L-alanyl-D-glutamyl-6-carboxy-L-lysyl-D-alanyl-D-alanine + ADP + phosphate ⇌ UDP-N-acetylmuramoyl-L-alanyl-D-gamma-glutamyl-meso-2,6-diaminoheptanedioate(4-) + ATP + D-alanyl-D-alanine in the intracellular. UDP-N-acetylmuramoyl-L-alanyl-D-glutamyl-meso-2,6-diaminoheptanedioate:D-alanyl-D-alanine ligase(ADP-forming) (EC 6.3.2.10, 6.3.2.15), encoded by Flexsi_1683.
- H2O + but-1-ene-1,2,4-tricarboxylate ⇌ (2R)-homocitrate in the intracellular. 2-Hydroxybutane-1,2,4-tricarboxylate hydro-lyase (EC 4.2.1.114, 4.2.1.36, 4.2.1.79), encoded by Flexsi_1518.

Subsystem: Lysine biosynthesis